. (ModelSEED/MicrobiomeNotebooks): biotin biosynthesis I
Organism: Adlercreutzia equolifaciens DSM 19450
6 reactions and 4 genes.
The model file names no subsystems; reactions are grouped by the subsystem or pathway that their identifiers have in BiGG, VMH, KEGG or MetaCyc, so a group may be only a fragment of its pathway.

1. 3-oxo-glutaryl-[acp] methyl ester synthase (rxn47768_c0)
   Malonyl-acyl-carrierprotein- + Malonyl-acp-methyl-ester <-> CO2 + ACP + 3-Ketoglutaryl-ACP-methyl-ester  (cytosol)
   Genes: JACNIE_02300

2. 3-oxo-glutaryl-[acp] methyl ester reductase (rxn21857_c0), EC 1.1.1.100
   NADPH + H+ + 3-Ketoglutaryl-ACP-methyl-ester <-> NADP + 3-Hydroxyglutaryl-ACP-methyl-ester  (cytosol)
   Genes: JACNIE_02295

3. RXN-11477 (rxn21858_c0), EC 4.2.1.59
   3-Hydroxyglutaryl-ACP-methyl-ester -> H2O + Enoylglutaryl-ACP-methyl-esters  (cytosol)
   Genes: JACNIE_02305

4. 3-oxo-pimeloyl-[acp] methyl ester reductase (rxn21861_c0), EC 1.1.1.100
   NADPH + H+ + 3-Ketopimeloyl-ACP-methyl-esters <-> NADP + 3-hydroxypimeloyl-ACP-methyl-esters  (cytosol)
   Genes: JACNIE_02295 or JACNIE_02295

5. RXN-11481 (rxn21862_c0), EC 4.2.1.59
   3-hydroxypimeloyl-ACP-methyl-esters -> H2O + Enoylpimeloyl-ACP-methyl-esters  (cytosol)
   Genes: JACNIE_02305

6. RXN-11482 (rxn21863_c0), EC 1.3.1.10
   NADPH + H+ + Enoylpimeloyl-ACP-methyl-esters <-> NADP + O-[S-(6-methoxycarbonylhexanoyl)pantetheine-4'-phosphoryl]-L-serine(1-) residue  (cytosol)
   Genes: JACNIE_02285